A KEGG organism pathway
Organism: Moraxella nasicaprae (Prokaryotes > Bacteria > other Gammaproteobacteria > Moraxella)
Derived from the reference map by orthology, which does not show that the pathway is active here.

Reaction sequence 1:
1) Pyruvate => (S)-2-Acetolactate. (S)-2-Acetolactate + CO2 <=> 2 Pyruvate (R00226, EC 2.2.1.6). Catalysed by acetolactate synthase I/II/III large subunit: LU297_03330; acetolactate synthase I/III small subunit: ilvN (LU297_03325).
2) (S)-2-Acetolactate <=> 3-Hydroxy-3-methyl-2-oxobutanoic acid (R05071, EC 1.1.1.86). Catalysed by ketol-acid reductoisomerase: ilvC (LU297_03315).
3) 3-Hydroxy-3-methyl-2-oxobutanoic acid => (R)-2,3-Dihydroxy-3-methylbutanoate. (R)-2,3-Dihydroxy-3-methylbutanoate + NADP+ <=> 3-Hydroxy-3-methyl-2-oxobutanoic acid + NADPH + H+ (R04440, EC 1.1.1.86). Catalysed by ketol-acid reductoisomerase: ilvC.
* Alternative to steps 2-3: (S)-2-Acetolactate => (R)-2,3-Dihydroxy-3-methylbutanoate. (R)-2,3-Dihydroxy-3-methylbutanoate + NADP+ <=> (S)-2-Acetolactate + NADPH + H+ (R04439, EC 1.1.1.86). Catalysed by ketol-acid reductoisomerase: ilvC.
4) (R)-2,3-Dihydroxy-3-methylbutanoate => 3-Methyl-2-oxobutanoic acid. (R)-2,3-Dihydroxy-3-methylbutanoate <=> 3-Methyl-2-oxobutanoic acid + H2O (R04441, EC 4.2.1.9). Catalysed by dihydroxy-acid dehydratase: ilvD (LU297_01450).
5) 3-Methyl-2-oxobutanoic acid <=> L-Valine. L-Valine + 2-Oxoglutarate <=> 3-Methyl-2-oxobutanoic acid + L-Glutamate (R01214, EC 2.6.1.42). Catalysed by branched-chain amino acid aminotransferase: LU297_00060.
6) New starting compound: 2-Oxobutanoate => (S)-2-Aceto-2-hydroxybutanoate. Pyruvate + 2-Oxobutanoate <=> (S)-2-Aceto-2-hydroxybutanoate + CO2 (R08648, EC 2.2.1.6). Catalysed by acetolactate synthase I/II/III large subunit: LU297_03330; acetolactate synthase I/III small subunit: ilvN.
7) (S)-2-Aceto-2-hydroxybutanoate <=> (R)-3-Hydroxy-3-methyl-2-oxopentanoate (R05069, EC 1.1.1.86). Catalysed by ketol-acid reductoisomerase: ilvC.
8) (R)-3-Hydroxy-3-methyl-2-oxopentanoate => (R)-2,3-Dihydroxy-3-methylpentanoate. (R)-2,3-Dihydroxy-3-methylpentanoate + NADP+ <=> (R)-3-Hydroxy-3-methyl-2-oxopentanoate + NADPH + H+ (R05068, EC 1.1.1.86). Catalysed by ketol-acid reductoisomerase: ilvC.
9) (R)-2,3-Dihydroxy-3-methylpentanoate => (S)-3-Methyl-2-oxopentanoic acid. (R)-2,3-Dihydroxy-3-methylpentanoate <=> (S)-3-Methyl-2-oxopentanoic acid + H2O (R05070, EC 4.2.1.9). Catalysed by dihydroxy-acid dehydratase: ilvD.
10) (S)-3-Methyl-2-oxopentanoic acid <=> L-Isoleucine. L-Isoleucine + 2-Oxoglutarate <=> (S)-3-Methyl-2-oxopentanoic acid + L-Glutamate (R02199, EC 2.6.1.42). Catalysed by branched-chain amino acid aminotransferase: LU297_00060.

Reaction sequence 2:
1) Oxaloacetate + Acetyl-CoA => Citrate. Citrate + CoA <=> Acetyl-CoA + H2O + Oxaloacetate (R00351, EC 2.3.3.1). Catalysed by citrate synthase: gltA (LU297_05390).
2) Citrate => Isocitrate. Citrate <=> cis-Aconitate + H2O (R01325, EC 4.2.1.3). Catalysed by aconitate hydratase 2 / 2-methylisocitrate dehydratase: LU297_07185. Then: Isocitrate <=> cis-Aconitate + H2O (R01900, EC 4.2.1.3). Catalysed by aconitate hydratase 2 / 2-methylisocitrate dehydratase: LU297_07185. Alternatively: Citrate <=> Isocitrate (R01324, EC 4.2.1.3). Catalysed by aconitate hydratase 2 / 2-methylisocitrate dehydratase: LU297_07185.
3) Isocitrate => 2-Oxoglutarate. Isocitrate + NADP+ <=> Oxalosuccinate + NADPH + H+ (R01899, EC 1.1.1.42). Catalysed by isocitrate dehydrogenase: LU297_07515. Then: Oxalosuccinate <=> 2-Oxoglutarate + CO2 (R00268, EC 1.1.1.42). Catalysed by isocitrate dehydrogenase: LU297_07515. Alternatively: Isocitrate + NADP+ <=> 2-Oxoglutarate + CO2 + NADPH + H+ (R00267, EC 1.1.1.42). Catalysed by isocitrate dehydrogenase: LU297_07515.

Reaction sequence 3:
1) 3-Methyl-2-oxobutanoic acid + Acetyl-CoA => alpha-Isopropylmalate. alpha-Isopropylmalate + CoA <=> Acetyl-CoA + 3-Methyl-2-oxobutanoic acid + H2O (R01213, EC 2.3.3.13). Catalysed by 2-isopropylmalate synthase: leuA (LU297_00120).
2) alpha-Isopropylmalate => (2R,3S)-3-Isopropylmalate. alpha-Isopropylmalate <=> 2-Isopropylmaleate + H2O (R03968, EC 4.2.1.33). Catalysed by 3-isopropylmalate/(R)-2-methylmalate dehydratase large subunit: leuC (LU297_00245); 3-isopropylmalate/(R)-2-methylmalate dehydratase small subunit: leuD (LU297_00215). Then: (2R,3S)-3-Isopropylmalate <=> 2-Isopropylmaleate + H2O (R04001, EC 4.2.1.33). Catalysed by 3-isopropylmalate/(R)-2-methylmalate dehydratase large subunit: leuC; 3-isopropylmalate/(R)-2-methylmalate dehydratase small subunit: leuD.
3) (2R,3S)-3-Isopropylmalate => 4-Methyl-2-oxopentanoate. (2R,3S)-3-Isopropylmalate + NAD+ <=> (2S)-2-Isopropyl-3-oxosuccinate + NADH + H+ (R04426, EC 1.1.1.85). Catalysed by 3-isopropylmalate dehydrogenase: leuB (LU297_00205). Then: 4-Methyl-2-oxopentanoate + CO2 <=> (2S)-2-Isopropyl-3-oxosuccinate (R01652). Non-enzymatic.

Reaction sequence 4 (genes listed for only part of it):
1) L-Aspartate => 4-Phospho-L-aspartate. ATP + L-Aspartate <=> ADP + 4-Phospho-L-aspartate (R00480, EC 2.7.2.4). Catalysed by aspartate kinase: LU297_08790.
2) 4-Phospho-L-aspartate => L-Aspartate 4-semialdehyde. L-Aspartate 4-semialdehyde + Orthophosphate + NADP+ <=> 4-Phospho-L-aspartate + NADPH + H+ (R02291, EC 1.2.1.11). Catalysed by aspartate-semialdehyde dehydrogenase: asd (LU297_08750).
3) L-Aspartate 4-semialdehyde => L-2,4-Diaminobutanoate. L-Glutamate + L-Aspartate 4-semialdehyde <=> 2-Oxoglutarate + L-2,4-Diaminobutanoate (R06977, EC 2.6.1.76). Catalysed by diaminobutyrate-2-oxoglutarate transaminase: LU297_07000.
4) L-2,4-Diaminobutanoate => N(gamma)-Acetyldiaminobutyrate. Reaction R06978. No gene is listed for this step.
5) N(gamma)-Acetyldiaminobutyrate => Ectoine. Reaction R06979. No gene is listed for this step.

Reaction sequence 5 (genes listed for only part of it):
1) Pyruvate => (R)-2-Methylmalate. Reaction R07399. No gene is listed for this step.
2) (R)-2-Methylmalate => 2-Methylmaleate. (R)-2-Methylmalate <=> 2-Methylmaleate + H2O (R03896, EC 4.2.1.35). Catalysed by 3-isopropylmalate/(R)-2-methylmalate dehydratase large subunit: leuC; 3-isopropylmalate/(R)-2-methylmalate dehydratase small subunit: leuD.
3) 2-Methylmaleate => D-erythro-3-Methylmalate. 2-Methylmaleate + H2O <=> D-erythro-3-Methylmalate (R03898, EC 4.2.1.35). Catalysed by 3-isopropylmalate/(R)-2-methylmalate dehydratase large subunit: leuC; 3-isopropylmalate/(R)-2-methylmalate dehydratase small subunit: leuD.
4) D-erythro-3-Methylmalate => 2-Oxobutanoate. 2-Oxobutanoate + CO2 + NADH + H+ <=> D-erythro-3-Methylmalate + NAD+ (R00994, EC 1.1.1.85). Catalysed by 3-isopropylmalate dehydrogenase: leuB.

Further reactions:
* 2-Oxoglutarate <=> L-Glutamate. L-Alanine + 2-Oxoglutarate <=> Pyruvate + L-Glutamate (R00258, EC 2.6.1.2). Catalysed by alanine-synthesizing transaminase: LU297_08950.
* 2-Oxoglutarate => Succinyl-CoA. 2-Oxoglutarate + CoA + NAD+ <=> Succinyl-CoA + CO2 + NADH + H+ (R08549, EC 1.2.1.105). Catalysed by 2-oxoglutarate dehydrogenase E1 component: LU297_05780; dihydrolipoyl dehydrogenase: lpdA (LU297_05790); 2-oxoglutarate dehydrogenase E2 component (dihydrolipoamide succinyltransferase): odhB (LU297_05785).
* 2-Oxoadipate => Glutaryl-CoA. 2-Oxoadipate + CoA + NAD+ <=> Glutaryl-CoA + CO2 + NADH + H+ (R01933, EC 1.2.1.-). Catalysed by dihydrolipoyl dehydrogenase: lpdA; 2-oxoglutarate dehydrogenase E2 component (dihydrolipoamide succinyltransferase): odhB.
* Pyruvate => Acetyl-CoA. Pyruvate + CoA + NAD+ <=> Acetyl-CoA + CO2 + NADH + H+ (R00209, EC 1.2.1.104). Catalysed by pyruvate dehydrogenase E1 component: aceE (LU297_08675); dihydrolipoyl dehydrogenase: lpdA; pyruvate dehydrogenase E2 component (dihydrolipoyllysine-residue acetyltransferase): LU297_08680.
* 3-Methyl-2-oxobutanoic acid => 2-Methylpropanoyl-CoA. 3-Methyl-2-oxobutanoic acid + CoA + NAD+ <=> 2-Methylpropanoyl-CoA + CO2 + NADH + H+ (R01210, EC 1.2.1.25). Catalysed by dihydrolipoyl dehydrogenase: lpdA.
* 2-Oxobutanoate <=> (S)-2-Aminobutanoate. (S)-2-Aminobutanoate + 2-Oxoglutarate <=> 2-Oxobutanoate + L-Glutamate (R10991, EC 2.6.1.42). Catalysed by branched-chain amino acid aminotransferase: LU297_00060.
* (S)-3-Methyl-2-oxopentanoic acid => (S)-2-Methylbutanoyl-CoA. (S)-3-Methyl-2-oxopentanoic acid + CoA + NAD+ <=> (S)-2-Methylbutanoyl-CoA + CO2 + NADH + H+ (R03171, EC 1.2.1.25). Catalysed by dihydrolipoyl dehydrogenase: lpdA.
* alpha-Isopropylmalate => (2R,3S)-3-Isopropylmalate. (2R,3S)-3-Isopropylmalate <=> alpha-Isopropylmalate (R10170, EC 4.2.1.33). Catalysed by 3-isopropylmalate/(R)-2-methylmalate dehydratase large subunit: leuC; 3-isopropylmalate/(R)-2-methylmalate dehydratase small subunit: leuD.
* (2R,3S)-3-Isopropylmalate => 4-Methyl-2-oxopentanoate. (2R,3S)-3-Isopropylmalate + NAD+ <=> 4-Methyl-2-oxopentanoate + CO2 + NADH + H+ (R10052, EC 1.1.1.85). Catalysed by 3-isopropylmalate dehydrogenase: leuB.
* 4-Methyl-2-oxopentanoate <=> L-Leucine. L-Leucine + 2-Oxoglutarate <=> 4-Methyl-2-oxopentanoate + L-Glutamate (R01090, EC 2.6.1.42). Catalysed by branched-chain amino acid aminotransferase: LU297_00060.
* 4-Methyl-2-oxopentanoate => 3-Methylbutanoyl-CoA. 4-Methyl-2-oxopentanoate + CoA + NAD+ <=> 3-Methylbutanoyl-CoA + CO2 + NADH + H+ (R01651, EC 1.2.1.25). Catalysed by dihydrolipoyl dehydrogenase: lpdA.
* 2-(2'-Methylthio)ethylmalic acid <=> 3-(2'-Methylthio)ethylmalic acid (R08620, EC 4.2.1.170). Catalysed by 3-isopropylmalate/(R)-2-methylmalate dehydratase large subunit: leuC.
* Links 2-Oxo-5-methylthiopentanoic acid and Homomethionine. 2-Oxo-5-methylthiopentanoic acid + L-Amino acid <=> Homomethionine + 2-Oxo acid (R08622, EC 2.6.1.-). Catalysed by branched-chain amino acid aminotransferase: LU297_00060.
* 2-(3'-Methylthio)propylmalic acid <=> 3-(3'-Methylthio)propylmalic acid (R08624, EC 4.2.1.170). Catalysed by 3-isopropylmalate/(R)-2-methylmalate dehydratase large subunit: leuC.
* Links 2-Oxo-6-methylthiohexanoic acid and Dihomomethionine. 2-Oxo-6-methylthiohexanoic acid + L-Amino acid <=> Dihomomethionine + 2-Oxo acid (R08626, EC 2.6.1.-). Catalysed by branched-chain amino acid aminotransferase: LU297_00060.
* 2-(4'-Methylthio)butylmalic acid <=> 3-(4'-Methylthio)butylmalic acid (R08628, EC 4.2.1.170). Catalysed by 3-isopropylmalate/(R)-2-methylmalate dehydratase large subunit: leuC.
* 2-(5'-Methylthio)pentylmalic acid <=> 3-(5'-Methylthio)pentylmalic acid (R08634, EC 4.2.1.170). Catalysed by 3-isopropylmalate/(R)-2-methylmalate dehydratase large subunit: leuC.
* 2-(6'-Methylthio)hexylmalic acid <=> 3-(6'-Methylthio)hexylmalic acid (R08641, EC 4.2.1.170). Catalysed by 3-isopropylmalate/(R)-2-methylmalate dehydratase large subunit: leuC.
* 2-(7'-Methylthio)heptylmalic acid <=> 3-(7'-Methylthio)heptylmalic acid (R08645, EC 4.2.1.170). Catalysed by 3-isopropylmalate/(R)-2-methylmalate dehydratase large subunit: leuC.

The pathway described above: 2-Oxocarboxylic acid metabolism - Moraxella nasicaprae
KEGG pathway mnc01210
Class: Pathway map

Modules complete in this genome:
* Valine/isoleucine biosynthesis, pyruvate => valine / 2-oxobutanoate => isoleucine (M00019)
* Citrate cycle, first carbon oxidation, oxaloacetate => 2-oxoglutarate (M00010)
* Citrate cycle, second carbon oxidation, 2-oxoglutarate => oxaloacetate (M00011)
* Leucine biosynthesis, 2-oxoisovalerate => 2-oxoisocaproate (M00432)
* Pyruvate oxidation, pyruvate => acetyl-CoA (M00307)
